One subsystem of AGORA2 Enterococcus faecalis UAA1180, a genome-scale metabolic model of Enterococcus faecalis UAA1180, version 2.01: 12 reactions and 17 genes.

reaction | equation | compartment | EC | gene rule | PMID
S-adenosylhomocysteine nucleosidase reversible | S-Adenosyl-L-homocysteine + H2O <-> Adenine + S-Ribosyl-L-homocysteine | cytosol | 3.2.2.9 | UA1_RS13525 and UA1_RS13525 | -
S-ribosylhomocysteine cleavage enzyme | S-Ribosyl-L-homocysteine -> 4,5-dihydroxy-2,3-pentanedione + L-homocysteine | cytosol | 4.4.1.21 | UA1_RS07910 | -
Cystathionine Beta-Synthase | L-homocysteine + L-serine -> L-cystathionine + H2O | cytosol | 4.2.1.22 | 1158552.3.1304_5.peg or 1158552.3.146_8.peg | -
Cystathionine G-Lyase | L-cystathionine + H2O -> 2-Oxobutanoate + L-cysteine + Ammonium | cytosol | 4.4.1.1 | UA1_RS03800 | -
Cysteine Desulfhydrase | L-cysteine + H2O -> Hydrogen sulfide + Ammonium + Pyruvate | cytosol | 4.4.1.1 | UA1_RS03800 or (UA1_RS14235 or UA1_RS16300) | -
cysteine synthase | O-Acetyl-L-serine + Hydrogen sulfide -> Acetate + L-cysteine + H+ | cytosol | 2.5.1.47 | 1158552.3.1304_5.peg or 1158552.3.146_8.peg | -
cysteine synthase (Thiosulfate) | O-Acetyl-L-serine + Reduced thioredoxin + thiosulfate(2-) <-> Acetate + L-cysteine + H+ + Sulfite + Oxidized thioredoxin | cytosol | 2.5.1.47 | UA1_RS09570 | -
L-methionine-S-oxide reductase, reversible | L-Methionine Sulfoxide + Reduced thioredoxin <-> H2O + L-methionine + Oxidized thioredoxin | cytosol | 1.8.4.13, 1.8.4.14 | UA1_RS10065 | -
Methionine Adenosyltransferase | ATP + H2O + L-methionine -> S-Adenosyl-L-methionine + phosphate + Diphosphate | cytosol | 2.5.1.6 | UA1_RS05705 | -
cystathionine b-lyase | L-cystathionine + H2O -> L-homocysteine + Ammonium + Pyruvate | cytosol | 4.4.1.8 | 1158552.3.2226_18.peg | -
Serine acetyltransferase (EC 2.3.1.30) | Acetyl-CoA + L-serine -> O-Acetyl-L-serine + CoA | cytosol | 2.3.1.30 | 1158552.3.2733_1.peg or 1158552.3.925_3.peg | -
L-Serine Ammonia-Lyase Ec:4.3.1.17 | L-serine -> Ammonium + Pyruvate | cytosol | 4.3.1.17 | (UA1_RS17015 or UA1_RS13650) and (UA1_RS17010 or UA1_RS13645) | -

Subsystem: Methionine and cysteine metabolism